Model Exported from COBRA Toolbox (emilpaulitz/PCM): Butanoate metabolism
Organism: an organism or community that the file does not name
5 reactions.

reaction | equation | compartment | EC | gene rule | PMID
R00261: L-glutamate 1-carboxy-lyase (4-aminobutanoate-forming) | Glutamate + H+, proton + 0.447474 prot_standard -> 4-Aminobutanoate + CO2, carbon dioxide | chloroplast | 4.1.1.15 | - | -
R01648: 4-aminobutanoate:2-oxoglutarate aminotransferase | alpha-Ketoglutarate, 2-Oxoglutarate + H+, proton + 4-Aminobutanoate + 0.447474 prot_standard -> Glutamate + Succinate semialdehyde | chloroplast | 2.6.1.19 | - | -
R01648_REV: 4-aminobutanoate:2-oxoglutarate aminotransferase (reversible) | Glutamate + Succinate semialdehyde + 0.447474 prot_standard -> alpha-Ketoglutarate, 2-Oxoglutarate + H+, proton + 4-Aminobutanoate | chloroplast | 2.6.1.19 | - | -
R00713: succinate-semialdehyde:NAD+ oxidoreductase | H2O, water + Succinate semialdehyde + Nicotinamide adenine dinucleotide + 0.447474 prot_standard -> Nicotinamide adenine dinucleotide - reduced + Succinate + H+, proton | chloroplast | 1.2.1.16, 1.2.1.24 | - | -
R02164: succinate:quinone oxidoreductase | Succinate + Quinone + 0.447474 prot_standard -> 2 H+, proton + Hydroquinone + Fumarate | chloroplast | 1.3.5.1 | - | -